"Glutamate metabolism" in an organism or community that the file does not name
Subsystem of iPfu, Genome-scale metabolic model of Pyrococcus furiosus Strain DSM 3638 (zhanglab/GEM-iPfu), a genome-scale metabolic model of an organism or community that the file does not name. It holds 5 reactions and 4 genes.

1. 5-phosphoribosylamine:diphosphate phospho-alpha-D-ribosyltransferase (glutamate-amidating), EC 2.4.2.14
   H2O + L-Glutamine (Gln-L) + 5-Phospho-alpha-D-ribose 1-diphosphate (PRPP) → Diphosphate + L-Glutamic acid (Glu-L) + 5-Phospho-beta-D-ribosylamine (Pram)  (cytosol)
   Genes: PF0154

2. L-Glutamate:NADP+ oxidoreductase (deaminating), EC 1.4.1.3, 1.4.1.4, 1.4.1.13
   H2O + NADP + L-Glutamic acid (Glu-L) ⇌ NADPH + Ammonia + 2-Oxoglutarate (Akg) + Proton (H+)  (cytosol)
   Genes: PF1602
   Evidence: PMID 1765079, 8406037
   Note: "GDH enzyme shows preference for NADPH based on pmid:1765079"

3. 4-aminobutanoate:omega-aminotransferase (GABA-AT), EC 2.6.1.19
   2-Oxoglutarate (Akg) + 4-Aminobutanoate ⇌ L-Glutamic acid (Glu-L) + Succinic semialdehyde  (cytosol)
   Genes: PF1421

4. L-Glutamate:tRNA(Gln) ligase (AMP-forming), EC 6.1.1.24
   ATP + L-Glutamic acid (Glu-L) + tRNA(Gln) ⇌ Diphosphate + AMP + L-glutaminyl-tRNA(gln)  (cytosol)
   Genes: PF1753

5. L-glutamate:tRNA(Glu) ligase (AMP-forming), EC 6.1.1.17, 6.1.1.24
   ATP + L-Glutamic acid (Glu-L) + tRNA(Glu) ⇌ Diphosphate + AMP + L-Glutamyl-tRNA(Glu)  (cytosol)
   Genes: PF1753

Genes: PF1602, PF0154, PF1421, PF1753